Metabolic pathways - Brachybacterium huguangmaarense (part 4 of 6)
KEGG pathway bhq01100
Organism: Brachybacterium huguangmaarense (Prokaryotes > Bacteria > Actinomycetota > Brachybacterium)
Derived from the reference map by orthology, which does not show that the pathway is active here.

## Further reactions
* Octanoic acid <=> [Lipoyl-carrier protein E2]-N6-octanoyl-L-lysine. ATP + Octanoic acid + Lipoyl-carrier protein E2 <=> [Lipoyl-carrier protein E2]-N6-octanoyl-L-lysine + AMP + Diphosphate (R12429, EC 6.3.1.20). Catalysed by lipoate---protein ligase: BRM3_07225.
* CoA <=> Acyl-carrier protein. CoA + Apo-[acyl-carrier protein] <=> Adenosine 3',5'-bisphosphate + Acyl-carrier protein (R01625, EC 2.7.8.7). Catalysed by holo-[acyl-carrier protein] synthase: BRM3_00425.
* Propanoyl-CoA <=> Propanoyl phosphate. Propanoyl-CoA + Orthophosphate <=> Propanoyl phosphate + CoA (R00921, EC 2.3.1.8). Catalysed by phosphate acetyltransferase: pta.
* Propanoyl-CoA <=> Enzyme N6-(S-propyldihydrolipoyl)lysine. Propanoyl-CoA + Enzyme N6-(dihydrolipoyl)lysine <=> CoA + Enzyme N6-(S-propyldihydrolipoyl)lysine (R10998, EC 2.3.1.168). Catalysed by 2-oxoisovalerate dehydrogenase E2 component (dihydrolipoyl transacylase): BRM3_06310.
* Fumarate <=> L-Aspartate. L-Aspartate <=> Fumarate + Ammonia (R00490, EC 4.3.1.1). Catalysed by aspartate ammonia-lyase: BRM3_00870.
* L-Glutamate <=> L-Glutamine. L-Glutamine + H2O <=> L-Glutamate + Ammonia (R00256, EC 3.5.1.2, 6.3.5.5). Catalysed by carbamoyl-phosphate synthase large subunit: carB; carbamoyl-phosphate synthase small subunit: carA; phosphoribosylformylglycinamidine synthase subunit PurQ / glutaminase: purQ.
* L-Glutamate <=> D-Glutamate (R00260, EC 5.1.1.3). Catalysed by glutamate racemase: murI (BRM3_09295).
* 2-Oxoglutarate <=> L-Glutamate. 2 L-Glutamate + NADP+ <=> L-Glutamine + 2-Oxoglutarate + NADPH + H+ (R00114, EC 1.4.1.13). Catalysed by glutamate synthase (NADPH) large chain: gltB; glutamate synthase (NADPH) small chain: BRM3_12580.
* L-Glutamate <=> (S)-1-Pyrroline-5-carboxylate. (S)-1-Pyrroline-5-carboxylate + NAD+ + 2 H2O <=> L-Glutamate + NADH + H+ (R00707, EC 1.2.1.88). Catalysed by RHH-type transcriptional regulator, proline utilization regulon repressor / proline dehydrogenase / delta 1-pyrroline-5-carboxylate dehydrogenase: BRM3_11035.
* (4R)-4-Hydroxy-2-oxoglutarate <=> L-erythro-4-Hydroxyglutamate. L-erythro-4-Hydroxyglutamate + 2-Oxoglutarate <=> (4R)-4-Hydroxy-2-oxoglutarate + L-Glutamate (R05052, EC 2.6.1.1). Catalysed by aspartate aminotransferase: BRM3_00835.
* L-erythro-4-Hydroxyglutamate <=> L-1-Pyrroline-3-hydroxy-5-carboxylate. L-1-Pyrroline-3-hydroxy-5-carboxylate + NAD+ + 2 H2O <=> L-erythro-4-Hydroxyglutamate + NADH + H+ (R04444, EC 1.2.1.88). Catalysed by RHH-type transcriptional regulator, proline utilization regulon repressor / proline dehydrogenase / delta 1-pyrroline-5-carboxylate dehydrogenase: BRM3_11035.
* L-erythro-4-Hydroxyglutamate <=> L-1-Pyrroline-3-hydroxy-5-carboxylate. L-1-Pyrroline-3-hydroxy-5-carboxylate + NADP+ + 2 H2O <=> L-erythro-4-Hydroxyglutamate + NADPH + H+ (R04445, EC 1.2.1.88). Catalysed by RHH-type transcriptional regulator, proline utilization regulon repressor / proline dehydrogenase / delta 1-pyrroline-5-carboxylate dehydrogenase: BRM3_11035.
* L-erythro-4-Hydroxyglutamate <=> L-4-Hydroxyglutamate semialdehyde. L-erythro-4-Hydroxyglutamate + NADH + H+ <=> L-4-Hydroxyglutamate semialdehyde + NAD+ + H2O (R05051, EC 1.2.1.88). Catalysed by RHH-type transcriptional regulator, proline utilization regulon repressor / proline dehydrogenase / delta 1-pyrroline-5-carboxylate dehydrogenase: BRM3_11035.
* Pyridoxine <=> Pyridoxine phosphate. ATP + Pyridoxine <=> ADP + Pyridoxine phosphate (R01909, EC 2.7.1.35). Catalysed by pyridoxine kinase: BRM3_02710.
* Glycine <=> L-2-Amino-3-oxobutanoic acid. Acetyl-CoA + Glycine <=> CoA + L-2-Amino-3-oxobutanoic acid (R00371, EC 2.3.1.29). Catalysed by glycine C-acetyltransferase: BRM3_09235.
* L-Threonine <=> L-2-Amino-3-oxobutanoic acid. L-Threonine + NAD+ <=> L-2-Amino-3-oxobutanoic acid + NADH + H+ (R01465, EC 1.1.1.103). Catalysed by threonine 3-dehydrogenase: tdh (BRM3_09240).
* Acetate <=> Acetyl adenylate. ATP + Acetate <=> Diphosphate + Acetyl adenylate (R00316, EC 6.2.1.1). Catalysed by acetyl-CoA synthetase: acs.
* Acetyl adenylate <=> Acetyl-CoA. Acetyl adenylate + CoA <=> AMP + Acetyl-CoA (R00236, EC 6.2.1.1). Catalysed by acetyl-CoA synthetase: acs.
* Acetaldehyde <=> Acetate. Acetaldehyde + NAD+ + H2O <=> Acetate + NADH + H+ (R00710, EC 1.2.1.3). Catalysed by aldehyde dehydrogenase (NAD+): BRM3_03150.
* alpha-D-Ribose 1,2-cyclic phosphate 5-phosphate <=> D-Ribose 1,5-bisphosphate. alpha-D-Ribose 1,2-cyclic phosphate 5-phosphate + H2O <=> D-Ribose 1,5-bisphosphate (R10205, EC 3.1.4.55). Catalysed by phosphoribosyl 1,2-cyclic phosphate phosphodiesterase: BRM3_03995.
* Acetyl phosphate <=> Acetate. Acetyl phosphate + H2O <=> Acetate + Orthophosphate (R00317, EC 3.6.1.7). Catalysed by acylphosphatase: BRM3_14840.
* Pyruvate <=> Acetyl-CoA. Pyruvate + CoA + NAD+ <=> Acetyl-CoA + CO2 + NADH + H+ (R00209, EC 1.2.1.104). Catalysed by pyruvate dehydrogenase E1 component: aceE (BRM3_11370); dihydrolipoyl dehydrogenase: lpdA; pyruvate dehydrogenase E2 component (dihydrolipoyllysine-residue acetyltransferase): sucB (BRM3_11740).
* Pyruvate <=> Acetyl-CoA. Acetyl-CoA + Formate <=> CoA + Pyruvate (R00212, EC 2.3.1.54). Catalysed by formate C-acetyltransferase: BRM3_14685.
* Pyruvate <=> (R)-Lactate. (R)-Lactate + Acceptor <=> Pyruvate + Reduced acceptor (R00297, EC 1.1.99.6). Catalysed by D-lactate dehydrogenase: BRM3_05370.
* Pyruvate <=> (S)-Lactate. (S)-Lactate + NAD+ <=> Pyruvate + NADH + H+ (R00703, EC 1.1.1.27). Catalysed by L-lactate dehydrogenase: BRM3_06355.
* Pyruvate <=> (R)-Lactate. (R)-Lactate + NAD+ <=> Pyruvate + NADH + H+ (R00704, EC 1.1.1.28). Catalysed by D-lactate dehydrogenase (quinone): dld (BRM3_06460).
* Pyruvate <=> L-Cysteine. L-Cysteine + H2O <=> Hydrogen sulfide + Pyruvate + Ammonia (R00782, EC 4.4.1.13). Catalysed by cysteine-S-conjugate beta-lyase: BRM3_01630.
* L-Cystine <=> Thiocysteine. L-Cystine + H2O <=> Pyruvate + Ammonia + Thiocysteine (R02408, EC 4.4.1.13). Catalysed by cysteine-S-conjugate beta-lyase: BRM3_01630.
* L-Cysteate <=> 3-Sulfopyruvate. L-Cysteate + 2-Oxoglutarate <=> 3-Sulfopyruvate + L-Glutamate (R02433, EC 2.6.1.1). Catalysed by aspartate aminotransferase: BRM3_00835.
* D-Alanine <=> D-Alanyl-D-alanine. ATP + 2 D-Alanine <=> ADP + Orthophosphate + D-Alanyl-D-alanine (R01150, EC 6.3.2.4). Catalysed by D-alanine-D-alanine ligase: BRM3_10590.
* Pyruvate <=> Mercaptopyruvate. Mercaptopyruvate + Thioredoxin <=> Hydrogen sulfide + Pyruvate + Thioredoxin disulfide (R03105, EC 2.8.1.2). Catalysed by thiosulfate/3-mercaptopyruvate sulfurtransferase: BRM3_04860, BRM3_05295.
* Pyruvate <=> Acetate. Pyruvate + Ubiquinone + H2O <=> Acetate + Ubiquinol + CO2 (R03145, EC 1.2.5.1). Catalysed by pyruvate dehydrogenase (quinone): BRM3_03170.
* 3-Sulfinylpyruvate <=> 3-Sulfino-L-alanine. 3-Sulfino-L-alanine + 2-Oxoglutarate <=> 3-Sulfinylpyruvate + L-Glutamate (R02619, EC 2.6.1.1). Catalysed by aspartate aminotransferase: BRM3_00835.
* 3-Sulfino-L-alanine <=> Sulfur dioxide. 3-Sulfino-L-alanine <=> L-Alanine + Sulfur dioxide (R00863, EC 4.1.1.12). Catalysed by aspartate 4-decarboxylase: BRM3_06475.
* L-Cysteine + [Enzyme]-cysteine <=> [Enzyme]-S-sulfanylcysteine. [Enzyme]-cysteine + L-Cysteine <=> [Enzyme]-S-sulfanylcysteine + L-Alanine (R07460, EC 2.8.1.7). Catalysed by cysteine desulfurase: BRM3_10155.
* 3-Sulfino-L-alanine <=> Hypotaurine. 3-Sulfino-L-alanine <=> Hypotaurine + CO2 (R02466, EC 4.1.1.15). Catalysed by glutamate decarboxylase: BRM3_11515.
* Taurine <=> L-Cysteate. L-Cysteate <=> Taurine + CO2 (R01682, EC 4.1.1.15). Catalysed by glutamate decarboxylase: BRM3_11515.
* Pyruvate <=> (R)-Lactate. (R)-Lactate + Quinone <=> Pyruvate + Hydroquinone (R11591, EC 1.1.5.12). Catalysed by D-lactate dehydrogenase (quinone): dld.
* Mercaptopyruvate <=> L-Cysteine. L-Cysteine + 2-Oxoglutarate <=> Mercaptopyruvate + Glutamate (R00896, EC 2.6.1.1). Catalysed by aspartate aminotransferase: BRM3_00835.
* Phosphoenolpyruvate <=> Pyruvate. Nucleoside triphosphate + Pyruvate <=> NDP + Phosphoenolpyruvate (R02320, EC 2.7.1.40). Catalysed by pyruvate kinase: pyk.
* Dehydro coenzyme F420-0 <=> Coenzyme F420-0. Coenzyme F420-0 + FMN <=> Dehydro coenzyme F420-0 + Reduced FMN (R12720, EC 1.3.8.17). Catalysed by dehydro coenzyme F420 reductase / coenzyme F420-0:L-glutamate ligase / coenzyme F420-1:gamma-L-glutamate ligase: cofE.
* 2-Oxoglutarate <=> Succinyl-CoA. 2-Oxoglutarate + CoA + NAD+ <=> Succinyl-CoA + CO2 + NADH + H+ (R08549, EC 1.2.1.105). Catalysed by dihydrolipoyl dehydrogenase: lpdA; multifunctional 2-oxoglutarate metabolism enzyme: BRM3_09905.
* D-Glutamate <=> D-Glutamine. D-Glutamine + H2O <=> D-Glutamate + Ammonia (R01579, EC 3.5.1.2). Catalysed by phosphoribosylformylglycinamidine synthase subunit PurQ / glutaminase: purQ.
* (S)-Methylmalonate semialdehyde <=> Propanoyl-CoA. (S)-Methylmalonate semialdehyde + CoA + NAD+ <=> Propanoyl-CoA + CO2 + NADH + H+ (R00935, EC 1.2.1.27). Catalysed by malonate-semialdehyde dehydrogenase (acetylating) / methylmalonate-semialdehyde dehydrogenase: BRM3_03660.
* (S)-Methylmalonate semialdehyde <=> Methylmalonate. (S)-Methylmalonate semialdehyde + NAD+ + H2O <=> Methylmalonate + NADH + H+ (R03869, EC 1.2.1.3). Catalysed by aldehyde dehydrogenase (NAD+): BRM3_03150.
* 2-Methylpropanoyl-CoA <=> [Dihydrolipoyllysine-residue (2-methylpropanoyl)transferase] S-(2-methylpropanoyl)dihydrolipoyllysine. 2-Methylpropanoyl-CoA + Enzyme N6-(dihydrolipoyl)lysine <=> CoA + [Dihydrolipoyllysine-residue (2-methylpropanoyl)transferase] S-(2-methylpropanoyl)dihydrolipoyllysine (R02662, EC 2.3.1.168). Catalysed by 2-oxoisovalerate dehydrogenase E2 component (dihydrolipoyl transacylase): BRM3_06310.
* Mandelonitrile <=> Prunasin. Prunasin + H2O <=> Mandelonitrile + D-Glucose (R02558, EC 3.2.1.21). Catalysed by beta-glucosidase: BRM3_02540, BRM3_03970.
* Prunasin <=> Amygdalin. Prunasin + D-Glucose <=> Amygdalin + H2O (R02985, EC 3.2.1.21). Catalysed by beta-glucosidase: BRM3_02540, BRM3_03970.
* Quercetin <=> Isoquercitrin. Isoquercitrin + H2O <=> Quercetin + beta-D-Glucose (R13065, EC 3.2.1.21). Catalysed by beta-glucosidase: BRM3_02540, BRM3_03970.
* Itaconate <=> Itaconyl-CoA. ATP + Itaconate + CoA <=> ADP + Orthophosphate + Itaconyl-CoA (R02404, EC 6.2.1.5). Catalysed by succinyl-CoA synthetase alpha subunit: sucD; succinyl-CoA synthetase beta subunit: sucC.
* 2-Deoxy-5-keto-D-gluconic acid 6-phosphate <=> 2-Deoxy-5-keto-D-gluconic acid. 2-Deoxy-5-keto-D-gluconic acid + ATP <=> 2-Deoxy-5-keto-D-gluconic acid 6-phosphate + ADP (R05661, EC 2.7.1.92). Catalysed by 5-dehydro-2-deoxygluconokinase: iolC (BRM3_03635).
* D-Fructose 6-phosphate <=> D-Fructose 1,6-bisphosphate. Diphosphate + D-Fructose 6-phosphate <=> Orthophosphate + D-Fructose 1,6-bisphosphate (R00764, EC 2.7.1.90). Catalysed by diphosphate-dependent phosphofructokinase: BRM3_09865; ATP-dependent phosphofructokinase / diphosphate-dependent phosphofructokinase: BRM3_14775.
* GTP <=> Guanosine 3'-diphosphate 5'-triphosphate. ATP + GTP <=> AMP + Guanosine 3'-diphosphate 5'-triphosphate (R00429, EC 2.7.6.5). Catalysed by GTP diphosphokinase / guanosine-3',5'-bis(diphosphate) 3'-diphosphatase: BRM3_13070.
* Guanosine 3'-diphosphate 5'-triphosphate <=> Guanosine 3',5'-bis(diphosphate). Guanosine 3'-diphosphate 5'-triphosphate + H2O <=> Guanosine 3',5'-bis(diphosphate) + Orthophosphate (R03409, EC 3.6.1.11, 3.6.1.40). Catalysed by exopolyphosphatase / guanosine-5'-triphosphate,3'-diphosphate pyrophosphatase: BRM3_13350.
* Guanosine 3',5'-bis(diphosphate) <=> GDP. Guanosine 3',5'-bis(diphosphate) + H2O <=> GDP + Diphosphate (R00336, EC 3.1.7.2). Catalysed by GTP diphosphokinase / guanosine-3',5'-bis(diphosphate) 3'-diphosphatase: BRM3_13070.
* GDP <=> GTP. GTP + Pyruvate <=> GDP + Phosphoenolpyruvate (R00430, EC 2.7.1.40). Catalysed by pyruvate kinase: pyk.
* Guanosine <=> Guanine. Guanosine + H2O <=> Guanine + D-Ribose (R01677, EC 3.2.2.1). Catalysed by purine nucleosidase: BRM3_00525.
* Guanine <=> GMP. GMP + Diphosphate <=> Guanine + 5-Phospho-alpha-D-ribose 1-diphosphate (R01229, EC 2.4.2.8). Catalysed by hypoxanthine phosphoribosyltransferase: hpt (BRM3_13890).
* Xanthosine <=> Xanthine. Xanthosine + H2O <=> Xanthine + D-Ribose (R02143, EC 3.2.2.1). Catalysed by purine nucleosidase: BRM3_00525.
* Xanthine <=> Xanthosine 5'-phosphate. Xanthosine 5'-phosphate + Diphosphate <=> Xanthine + 5-Phospho-alpha-D-ribose 1-diphosphate (R02142, EC 2.4.2.8). Catalysed by hypoxanthine phosphoribosyltransferase: hpt.
* Xanthosine 5'-phosphate <=> Xanthosine. Xanthosine 5'-phosphate + H2O <=> Xanthosine + Orthophosphate (R02719, EC 3.1.3.5). Catalysed by 5'-nucleotidase: BRM3_12530.
* Xanthosine <=> Xanthine. Xanthosine + Orthophosphate <=> Xanthine + alpha-D-Ribose 1-phosphate (R02297, EC 2.4.2.1). Catalysed by purine-nucleoside phosphorylase: BRM3_08395; purine-nucleoside phosphorylase: deoD.
* dGTP <=> dGMP. dGTP + H2O <=> dGMP + Diphosphate (R01855, EC 3.6.1.-). Catalysed by XTP/dITP diphosphohydrolase: rdgB (BRM3_09310).
* dGTP <=> Deoxyguanosine. dGTP + H2O <=> Deoxyguanosine + Triphosphate (R01856, EC 3.1.5.1). Catalysed by dGTPase: BRM3_11270.
* Deoxyguanosine <=> dGMP. dGMP + H2O <=> Deoxyguanosine + Orthophosphate (R01968, EC 3.1.3.5). Catalysed by 5'-nucleotidase: BRM3_12530.
* Deoxyguanosine <=> Guanine. Deoxyguanosine + Orthophosphate <=> Guanine + 2-Deoxy-D-ribose 1-phosphate (R01969, EC 2.4.2.1). Catalysed by purine-nucleoside phosphorylase: BRM3_08395; purine-nucleoside phosphorylase: deoD.
* GTP <=> dGTP. GTP + Formate <=> dGTP + CO2 + H2O (R11633, EC 1.1.98.6). Catalysed by ribonucleoside-triphosphate reductase (formate): BRM3_06680.
* Tetrahydrofolate <=> 10-Formyltetrahydrofolate. 10-Formyltetrahydrofolate + H2O <=> Formate + Tetrahydrofolate (R00944, EC 3.5.1.10). Catalysed by formyltetrahydrofolate deformylase: purU (BRM3_12335).
* Tetrahydrofolate <=> 10-Formyltetrahydrofolate. L-Methionyl-tRNA + 10-Formyltetrahydrofolate <=> Tetrahydrofolate + N-Formylmethionyl-tRNA (R03940, EC 2.1.2.9). Catalysed by methionyl-tRNA formyltransferase: fmt (BRM3_11920).
* Tetrahydrofolate <=> 5,10-Methenyltetrahydrofolate. 5'-Phosphoribosylglycinamide + 5,10-Methenyltetrahydrofolate + H2O <=> 5'-Phosphoribosyl-N-formylglycinamide + Tetrahydrofolate (R04326, EC 2.1.2.2). Catalysed by phosphoribosylglycinamide formyltransferase 1: purN.
* L-Methionine <=> Methanethiol. O-Acetyl-L-homoserine + Methanethiol <=> L-Methionine + Acetate (R00651, EC 2.5.1.49). Catalysed by O-acetylhomoserine (thiol)-lyase: BRM3_06365, BRM3_10945.
* Thiosulfate <=> Sulfite. Thiosulfate + Cyanide ion <=> Sulfite + Thiocyanate (R01931, EC 2.8.1.1). Catalysed by thiosulfate/3-mercaptopyruvate sulfurtransferase: BRM3_04860, BRM3_05295.
* Adenylyl sulfate <=> P1,P4-Bis(5'-adenosyl)tetraphosphate. Adenylyl sulfate + ATP <=> Sulfate + P1,P4-Bis(5'-adenosyl)tetraphosphate (R01618, EC 2.7.7.53). Catalysed by ATP adenylyltransferase: BRM3_13125.
* Adenosine <=> Adenine. Adenosine + H2O <=> Adenine + D-Ribose (R01245, EC 3.2.2.1). Catalysed by purine nucleosidase: BRM3_00525.
* Adenosine <=> Adenine. Adenosine + Orthophosphate <=> Adenine + alpha-D-Ribose 1-phosphate (R01561, EC 2.4.2.1). Catalysed by purine-nucleoside phosphorylase: BRM3_08395; purine-nucleoside phosphorylase: deoD; purine-nucleoside/S-methyl-5'-thioadenosine phosphorylase / adenosine deaminase: pgeF.
* AMP <=> Adenine. AMP + Diphosphate <=> Adenine + 5-Phospho-alpha-D-ribose 1-diphosphate (R00190, EC 2.4.2.7). Catalysed by adenine phosphoribosyltransferase: BRM3_13075.
* P1,P4-Bis(5'-adenosyl)tetraphosphate <=> ADP. ADP + ATP <=> Orthophosphate + P1,P4-Bis(5'-adenosyl)tetraphosphate (R00126, EC 2.7.7.53). Catalysed by ATP adenylyltransferase: BRM3_13125.
* dATP <=> dADP. dATP + Pyruvate <=> dADP + Phosphoenolpyruvate (R01138, EC 2.7.1.40). Catalysed by pyruvate kinase: pyk.
* dADP <=> dAMP. ATP + dAMP <=> ADP + dADP (R01547, EC 2.7.4.3). Catalysed by adenylate kinase: BRM3_00615.
* dAMP <=> Deoxyadenosine. dAMP + H2O <=> Deoxyadenosine + Orthophosphate (R02088, EC 3.1.3.5). Catalysed by 5'-nucleotidase: BRM3_12530.
* Deoxyadenosine <=> Deoxyinosine. Deoxyadenosine + H2O <=> Deoxyinosine + Ammonia (R02556, EC 3.5.4.4). Catalysed by adenosine deaminase: BRM3_00840.
* Deoxyadenosine <=> Adenine. Deoxyadenosine + Orthophosphate <=> Adenine + 2-Deoxy-D-ribose 1-phosphate (R02557, EC 2.4.2.1). Catalysed by purine-nucleoside phosphorylase: BRM3_08395; purine-nucleoside phosphorylase: deoD.
* ATP <=> dATP. ATP + Formate <=> dATP + CO2 + H2O (R11634, EC 1.1.98.6). Catalysed by ribonucleoside-triphosphate reductase (formate): BRM3_06680.
* Methanesulfonic acid <=> Sulfite. Methanesulfonic acid + Reduced FMN + Oxygen <=> FMN + Sulfite + H2O + Formaldehyde (R10206, EC 1.14.14.34, 1.14.14.5). Catalysed by FMN reductase: BRM3_02500.
* 1-(5'-Phosphoribosyl)-5-amino-4-imidazolecarboxamide <=> 5-Amino-4-imidazolecarboxyamide. 1-(5'-Phosphoribosyl)-5-amino-4-imidazolecarboxamide + Diphosphate <=> 5-Amino-4-imidazolecarboxyamide + 5-Phospho-alpha-D-ribose 1-diphosphate (R04378, EC 2.4.2.7). Catalysed by adenine phosphoribosyltransferase: BRM3_13075.
* Inosine <=> Hypoxanthine. Inosine + H2O <=> Hypoxanthine + D-Ribose (R01770, EC 3.2.2.1). Catalysed by purine nucleosidase: BRM3_00525.
* Hypoxanthine <=> Deoxyinosine. Deoxyinosine + Orthophosphate <=> Hypoxanthine + 2-Deoxy-D-ribose 1-phosphate (R02748, EC 2.4.2.1). Catalysed by purine-nucleoside phosphorylase: BRM3_08395; purine-nucleoside phosphorylase: deoD.
* IMP <=> Hypoxanthine. IMP + Diphosphate <=> Hypoxanthine + 5-Phospho-alpha-D-ribose 1-diphosphate (R01132, EC 2.4.2.8). Catalysed by hypoxanthine phosphoribosyltransferase: hpt.
* IMP <=> GMP. IMP + Ammonia + NADP+ <=> GMP + NADPH + H+ (R01134, EC 1.7.1.7). Catalysed by GMP reductase: BRM3_06975.
* Dimethylallyl diphosphate <=> tRNA containing 6-isopentenyladenosine. Dimethylallyl diphosphate + tRNA adenine <=> Diphosphate + tRNA containing 6-isopentenyladenosine (R01122, EC 2.5.1.75). Catalysed by tRNA dimethylallyltransferase: miaA (BRM3_07745).
* 3-Methyl-2-oxobutanoic acid <=> L-Valine. L-Valine + Pyruvate <=> 3-Methyl-2-oxobutanoic acid + L-Alanine (R01215, EC 2.6.1.66). Catalysed by alanine-synthesizing transaminase: BRM3_01950.
* 3-Methyl-2-oxobutanoic acid <=> [Dihydrolipoyllysine-residue (2-methylpropanoyl)transferase] S-(2-methylpropanoyl)dihydrolipoyllysine. 3-Methyl-2-oxobutanoic acid + Enzyme N6-(lipoyl)lysine <=> [Dihydrolipoyllysine-residue (2-methylpropanoyl)transferase] S-(2-methylpropanoyl)dihydrolipoyllysine + CO2 (R01701, EC 1.2.4.4). Catalysed by 2-oxoisovalerate dehydrogenase E1 component subunit alpha: BRM3_06300; 2-oxoisovalerate dehydrogenase E1 component subunit beta: BRM3_06305.
* 2-Oxobutanoate <=> Propanoyl-CoA. 2-Oxobutanoate + CoA <=> Propanoyl-CoA + Formate (R06987, EC 2.3.1.54). Catalysed by formate C-acetyltransferase: BRM3_14685.
* 2-Oxobutanoate <=> 2-(alpha-Hydroxypropyl)thiamine diphosphate. 2-Oxobutanoate + Thiamin diphosphate <=> 2-(alpha-Hydroxypropyl)thiamine diphosphate + CO2 (R10996, EC 1.2.4.4). Catalysed by 2-oxoisovalerate dehydrogenase E1 component subunit alpha: BRM3_06300; 2-oxoisovalerate dehydrogenase E1 component subunit beta: BRM3_06305.
* 2-(alpha-Hydroxypropyl)thiamine diphosphate <=> Enzyme N6-(S-propyldihydrolipoyl)lysine. 2-(alpha-Hydroxypropyl)thiamine diphosphate + Enzyme N6-(lipoyl)lysine <=> Enzyme N6-(S-propyldihydrolipoyl)lysine + Thiamin diphosphate (R10997, EC 1.2.4.4). Catalysed by 2-oxoisovalerate dehydrogenase E1 component subunit alpha: BRM3_06300; 2-oxoisovalerate dehydrogenase E1 component subunit beta: BRM3_06305.
* (S)-3-Methyl-2-oxopentanoic acid <=> [Dihydrolipoyllysine-residue (2-methylpropanoyl)transferase] S-(2-methylbutanoyl)dihydrolipoyllysine. (S)-3-Methyl-2-oxopentanoic acid + Enzyme N6-(lipoyl)lysine <=> [Dihydrolipoyllysine-residue (2-methylpropanoyl)transferase] S-(2-methylbutanoyl)dihydrolipoyllysine + CO2 (R04225, EC 1.2.4.4). Catalysed by 2-oxoisovalerate dehydrogenase E1 component subunit alpha: BRM3_06300; 2-oxoisovalerate dehydrogenase E1 component subunit beta: BRM3_06305.
* (S)-2-Methylbutanoyl-CoA <=> [Dihydrolipoyllysine-residue (2-methylpropanoyl)transferase] S-(2-methylbutanoyl)dihydrolipoyllysine. (S)-2-Methylbutanoyl-CoA + Enzyme N6-(dihydrolipoyl)lysine <=> CoA + [Dihydrolipoyllysine-residue (2-methylpropanoyl)transferase] S-(2-methylbutanoyl)dihydrolipoyllysine (R03174, EC 2.3.1.168). Catalysed by 2-oxoisovalerate dehydrogenase E2 component (dihydrolipoyl transacylase): BRM3_06310.
* D-Fructose <=> D-Fructose 6-phosphate. ATP + D-Fructose <=> ADP + D-Fructose 6-phosphate (R00760, EC 2.7.1.4). Catalysed by fructokinase: BRM3_00325.
* D-Fructose 1-phosphate <=> Glycerone phosphate. D-Fructose 1-phosphate <=> Glycerone phosphate + D-Glyceraldehyde (R02568, EC 4.1.2.13). Catalysed by fructose-bisphosphate aldolase, class II: BRM3_03890, fbaA.
* D-Fructose 1-phosphate <=> D-Fructose 1,6-bisphosphate. ATP + D-Fructose 1-phosphate <=> ADP + D-Fructose 1,6-bisphosphate (R13203, EC 2.7.1.56). Catalysed by 1-phosphofructokinase: BRM3_14875.
* D-Fructose <=> D-Fructose 1-phosphate. Protein N(pi)-phospho-L-histidine + D-Fructose <=> Protein histidine + D-Fructose 1-phosphate (R03232, EC 2.7.1.202). Catalysed by fructose PTS system EIIBC or EIIC component: BRM3_14880.
* beta-D-Glucose <=> beta-D-Glucose 6-phosphate. ATP + beta-D-Glucose <=> ADP + beta-D-Glucose 6-phosphate (R01600, EC 2.7.1.2). Catalysed by glucokinase: BRM3_06600, BRM3_12950.
* beta-D-Glucose <=> beta-D-Glucose 6-phosphate. Polyphosphate + beta-D-Glucose <=> Polyphosphate + beta-D-Glucose 6-phosphate (R02187, EC 2.7.1.63). Catalysed by polyphosphate glucokinase: BRM3_11660.
* alpha-D-Glucose <=> Dextrin. Dextrin + H2O <=> D-Glucose + Dextrin (R01791, EC 3.2.1.10). Catalysed by oligo-1,6-glucosidase: BRM3_13575.
* alpha-D-Glucose 6-phosphate <=> alpha-D-Glucose. Protein N(pi)-phospho-L-histidine + D-Glucose <=> Protein histidine + alpha-D-Glucose 6-phosphate (R02738, EC 2.7.1.199). Catalysed by sugar PTS system EIIA component: BRM3_03925; glucose PTS system EIICB or EIICBA component: BRM3_03930.
* CTP <=> CMP. CTP + H2O <=> CMP + Diphosphate (R00515, EC 3.6.1.-). Catalysed by nucleoside triphosphate pyrophosphatase: BRM3_08410.
* CMP <=> Cytidine. CMP + H2O <=> Cytidine + Orthophosphate (R00511, EC 3.1.3.5). Catalysed by 5'-nucleotidase: BRM3_12530.
* Cytidine <=> Uridine. Cytidine + H2O <=> Uridine + Ammonia (R01878, EC 3.5.4.5). Catalysed by cytidine deaminase: BRM3_08365.
* dCTP <=> dUTP. dCTP + H2O <=> dUTP + Ammonia (R02325, EC 3.5.4.13). Catalysed by dCTP deaminase: dcd (BRM3_06405).
* dUTP <=> UTP. UTP + Formate <=> dUTP + CO2 + H2O (R11635, EC 1.1.98.6). Catalysed by ribonucleoside-triphosphate reductase (formate): BRM3_06680.
* CTP <=> dCTP. CTP + Formate <=> dCTP + CO2 + H2O (R11636, EC 1.1.98.6). Catalysed by ribonucleoside-triphosphate reductase (formate): BRM3_06680.
* L-Serine <=> Dehydroalanine. L-Serine <=> Dehydroalanine + H2O (R00590, EC 4.3.1.17). Catalysed by L-serine dehydratase: BRM3_13990.
* L-Serine <=> 5,10-Methylenetetrahydromethanopterin. L-Serine + 5,6,7,8-Tetrahydromethanopterin <=> 5,10-Methylenetetrahydromethanopterin + Glycine + H2O (R09099, EC 2.1.2.1). Catalysed by glycine hydroxymethyltransferase: BRM3_08300.
* Chitobiose <=> N-Acetyl-D-glucosamine. Chitobiose + H2O <=> 2 N-Acetyl-D-glucosamine (R00022, EC 3.2.1.52). Catalysed by beta-N-acetylhexosaminidase: BRM3_01575, BRM3_02805, BRM3_06340; hexosaminidase: BRM3_05925.
* Uroporphyrinogen I <=> Coproporphyrinogen I. Uroporphyrinogen I <=> Coproporphyrinogen I + 4 CO2 (R04972, EC 4.1.1.37). Catalysed by uroporphyrinogen decarboxylase: hemE.
* Protoporphyrin <=> Magnesium protoporphyrin. ATP + Protoporphyrin + Magnesium cation + H2O <=> ADP + Orthophosphate + Magnesium protoporphyrin + 2 H+ (R03877, EC 6.6.1.1). Catalysed by magnesium chelatase subunit I: BRM3_00025.
* Heme <=> Heme O. Heme + H2O + trans,trans-Farnesyl diphosphate <=> Heme O + Diphosphate (R07411, EC 2.5.1.141). Catalysed by heme o synthase: BRM3_12390.
* alpha-D-Ribose 1-phosphate <=> D-Ribose 5-phosphate (R01057, EC 5.4.2.2). Catalysed by phosphoglucomutase: pgm.
* UMP <=> UTP. UTP + H2O <=> UMP + Diphosphate (R00662, EC 3.6.1.-). Catalysed by nucleoside triphosphate pyrophosphatase: BRM3_08410.
* UMP <=> Uridine. UMP + H2O <=> Uridine + Orthophosphate (R00963, EC 3.1.3.5). Catalysed by 5'-nucleotidase: BRM3_12530.
* UMP <=> Uracil. UMP + Diphosphate <=> Uracil + 5-Phospho-alpha-D-ribose 1-diphosphate (R00966, EC 2.4.2.9). Catalysed by uracil phosphoribosyltransferase: upp (BRM3_02865); pyrimidine operon attenuation protein / uracil phosphoribosyltransferase: pyrR (BRM3_12685).
* Thiamin diphosphate <=> Thiamin monophosphate. Thiamin diphosphate + H2O <=> Thiamin monophosphate + Orthophosphate (R00615, EC 3.6.1.-). Catalysed by ribosome biogenesis GTPase / thiamine phosphate phosphatase: rsgA.
* Thiamin diphosphate <=> Thiamin triphosphate. Thiamin diphosphate + ADP <=> Thiamin triphosphate + AMP (R11319, EC 2.7.4.3). Catalysed by adenylate kinase: BRM3_00615.
* Inositol 1-phosphate <=> myo-Inositol. Inositol 1-phosphate + H2O <=> myo-Inositol + Orthophosphate (R01185, EC 3.1.3.25). Catalysed by myo-inositol-1(or 4)-monophosphatase: BRM3_13675.
* myo-Inositol <=> 2,4,6/3,5-Pentahydroxycyclohexanone. myo-Inositol + NAD+ <=> 2,4,6/3,5-Pentahydroxycyclohexanone + NADH + H+ (R01183, EC 1.1.1.18). Catalysed by myo-inositol 2-dehydrogenase / D-chiro-inositol 1-dehydrogenase: BRM3_03620.
* 2,4,6/3,5-Pentahydroxycyclohexanone <=> 3D-3,5/4-Trihydroxycyclohexane-1,2-dione. 2,4,6/3,5-Pentahydroxycyclohexanone <=> 3D-3,5/4-Trihydroxycyclohexane-1,2-dione + H2O (R02782, EC 4.2.1.44). Catalysed by inosose dehydratase: BRM3_03665.
* 3D-3,5/4-Trihydroxycyclohexane-1,2-dione <=> 5-Deoxy-D-glucuronate. 3D-3,5/4-Trihydroxycyclohexane-1,2-dione + H2O <=> 5-Deoxy-D-glucuronate (R08603, EC 3.7.1.22). Catalysed by 3D-(3,5/4)-trihydroxycyclohexane-1,2-dione acylhydrolase (decyclizing): iolD (BRM3_03655).
* 5-Deoxy-D-glucuronate <=> 2-Deoxy-5-keto-D-gluconic acid (R08503, EC 5.3.1.30). Catalysed by 5-deoxy-glucuronate isomerase: iolB (BRM3_03625).
* Menaquinone <=> Menaquinol. Menaquinone + H+ + NADH <=> Menaquinol + NAD+ (R02964, EC 1.6.5.2). Catalysed by NAD(P)H dehydrogenase (quinone): BRM3_01945.
* 2-Polyprenyl-6-methoxy-1,4-benzoquinone <=> 2-Polyprenyl-3-methyl-6-methoxy-1,4-benzoquinone. 2-Polyprenyl-6-methoxy-1,4-benzoquinone + S-Adenosyl-L-methionine <=> 2-Polyprenyl-3-methyl-6-methoxy-1,4-benzoquinone + S-Adenosyl-L-homocysteine (R08774). Catalysed by demethylmenaquinone methyltransferase / 2-methoxy-6-polyprenyl-1,4-benzoquinol methylase: BRM3_13325.
* Links Ubiquinol and Ubiquinone. 2 Ubiquinol + Oxygen + 4 H+ <=> 2 Ubiquinone + 2 H2O + 4 H+ (R11325, EC 7.1.1.7). Catalysed by cytochrome bd ubiquinol oxidase subunit I: BRM3_10790; cytochrome bd ubiquinol oxidase subunit II: cydB (BRM3_10785).
* L-Homocysteine <=> L-Methionine. S-Methyl-L-methionine + L-Homocysteine <=> 2 L-Methionine (R11063, EC 2.1.1.10). Catalysed by homocysteine S-methyltransferase: mmuM (BRM3_11505).
* meso-2,6-Diaminoheptanedioate <=> UDP-N-acetylmuramoyl-L-alanyl-gamma-D-glutamyl-meso-2,6-diaminopimelate. ATP + UDP-N-acetylmuramoyl-L-alanyl-D-glutamate + meso-2,6-Diaminoheptanedioate <=> ADP + Orthophosphate + UDP-N-acetylmuramoyl-L-alanyl-gamma-D-glutamyl-meso-2,6-diaminopimelate (R02788, EC 6.3.2.13). Catalysed by UDP-N-acetylmuramoyl-L-alanyl-D-glutamate--2,6-diaminopimelate ligase: BRM3_07840.
* UDP-N-acetylmuramoyl-L-alanyl-gamma-D-glutamyl-meso-2,6-diaminopimelate <=> UDP-N-acetylmuramoyl-L-alanyl-D-glutamyl-6-carboxy-L-lysyl-D-alanyl-D-alanine. ATP + UDP-N-acetylmuramoyl-L-alanyl-gamma-D-glutamyl-meso-2,6-diaminopimelate + D-Alanyl-D-alanine <=> ADP + Orthophosphate + UDP-N-acetylmuramoyl-L-alanyl-D-glutamyl-6-carboxy-L-lysyl-D-alanyl-D-alanine (R04617, EC 6.3.2.10). Catalysed by UDP-N-acetylmuramoyl-tripeptide--D-alanyl-D-alanine ligase: BRM3_07845.
* UDP-N-acetylmuramoyl-L-alanyl-D-glutamyl-6-carboxy-L-lysyl-D-alanyl-D-alanine <=> Undecaprenyl-diphospho-N-acetylmuramoyl-L-alanyl-D-glutamyl-meso-2,6-diaminopimeloyl-D-alanyl-D-alanine. UDP-N-acetylmuramoyl-L-alanyl-D-glutamyl-6-carboxy-L-lysyl-D-alanyl-D-alanine + di-trans,poly-cis-Undecaprenyl phosphate <=> UMP + Undecaprenyl-diphospho-N-acetylmuramoyl-L-alanyl-D-glutamyl-meso-2,6-diaminopimeloyl-D-alanyl-D-alanine (R05630, EC 2.7.8.13). Catalysed by phospho-N-acetylmuramoyl-pentapeptide-transferase: mraY (BRM3_07850).
* Undecaprenyl-diphospho-N-acetylmuramoyl-L-alanyl-D-glutamyl-meso-2,6-diaminopimeloyl-D-alanyl-D-alanine <=> Undecaprenyl-diphospho-N-acetylmuramoyl-(N-acetylglucosamine)-L-alanyl-D-glutamyl-meso-2,6-diaminopimeloyl-D-alanyl-D-alanine. Undecaprenyl-diphospho-N-acetylmuramoyl-L-alanyl-D-glutamyl-meso-2,6-diaminopimeloyl-D-alanyl-D-alanine + UDP-N-acetyl-alpha-D-glucosamine <=> Undecaprenyl-diphospho-N-acetylmuramoyl-(N-acetylglucosamine)-L-alanyl-D-glutamyl-meso-2,6-diaminopimeloyl-D-alanyl-D-alanine + UDP (R05032, EC 2.4.1.227). Catalysed by UDP-N-acetylglucosamine--N-acetylmuramyl-(pentapeptide) pyrophosphoryl-undecaprenol N-acetylglucosamine transferase: murG (BRM3_07865).
* Sucrose <=> D-Glucose + D-Fructose. Sucrose + H2O <=> D-Fructose + D-Glucose (R00801, EC 3.2.1.10, 3.2.1.20). Catalysed by oligo-1,6-glucosidase: BRM3_13575; alpha-glucosidase: BRM3_09785, BRM3_13550, BRM3_13580, BRM3_14170.
* alpha,alpha-Trehalose <=> D-Glucose. alpha,alpha-Trehalose + Orthophosphate <=> D-Glucose + beta-D-Glucose 1-phosphate (R02727, EC 2.4.1.64). Catalysed by alpha,alpha-trehalose phosphorylase: BRM3_07090.
* UDP-glucose <=> alpha,alpha'-Trehalose 6-phosphate. UDP-glucose + alpha-D-Glucose 6-phosphate <=> UDP + alpha,alpha'-Trehalose 6-phosphate (R02737, EC 2.4.1.15). Catalysed by trehalose 6-phosphate synthase: BRM3_09975.
* Cellobiose <=> D-Glucose. Cellobiose + H2O <=> 2 D-Glucose (R00306, EC 3.2.1.21). Catalysed by beta-glucosidase: BRM3_02540, BRM3_03970.
* Cellodextrin <=> Cellobiose. Cellodextrin + (n-2) H2O <=> (n-2) D-Glucose + Cellobiose (R02887, EC 3.2.1.21). Catalysed by beta-glucosidase: BRM3_02540, BRM3_03970.
* beta-D-Glucoside <=> D-Glucose. beta-D-Glucoside + H2O <=> D-Glucose + ROH (R03527, EC 3.2.1.21). Catalysed by beta-glucosidase: BRM3_02540, BRM3_03970.
* D-Glucuronolactone <=> D-Glucarate. D-Glucuronolactone + NAD+ + 2 H2O <=> D-Glucarate + NADH + H+ (R02957, EC 1.2.1.3). Catalysed by aldehyde dehydrogenase (NAD+): BRM3_03150.
* Indole-3-acetaldehyde <=> Indole-3-acetate. Indole-3-acetaldehyde + NAD+ + H2O <=> Indole-3-acetate + NADH + H+ (R02678, EC 1.2.1.3). Catalysed by aldehyde dehydrogenase (NAD+): BRM3_03150.
* 3-Hydroxyanthranilate <=> Cinnavalininate. 2 3-Hydroxyanthranilate + 4 Oxygen <=> Cinnavalininate + 2 Superoxide + 2 Hydrogen peroxide + 2 H+ (R02670, EC 1.11.1.6). Catalysed by catalase: BRM3_01245, BRM3_06595.
* Nicotinate D-ribonucleotide <=> Nicotinate. Nicotinate D-ribonucleotide + Diphosphate + ADP + Orthophosphate <=> Nicotinate + 5-Phospho-alpha-D-ribose 1-diphosphate + ATP + H2O + H+ (R01724, EC 6.3.4.21). Catalysed by nicotinate phosphoribosyltransferase: BRM3_09760.
* Nicotinate <=> Nicotinamide. Nicotinamide + H2O <=> Nicotinate + Ammonia (R01268, EC 3.5.1.19). Catalysed by nicotinamidase/pyrazinamidase: BRM3_09765.
* Nicotinate D-ribonucleotide <=> Deamino-NAD+. Deamino-NAD+ + H2O <=> AMP + Nicotinate D-ribonucleotide (R03004, EC 3.6.1.22). Catalysed by NAD+ diphosphatase: nudC (BRM3_14500).
* Nicotinate D-ribonucleotide <=> Nicotinate D-ribonucleoside. Nicotinate D-ribonucleotide + H2O <=> Nicotinate D-ribonucleoside + Orthophosphate (R03346, EC 3.1.3.5). Catalysed by 5'-nucleotidase: BRM3_12530.
